A KEGG organism pathway
Organism: Prochlorococcus marinus AS9601 (Prokaryotes > Bacteria > Cyanobacteriota > Prochlorococcus)
Derived from the reference map by orthology, which does not show that the pathway is active here.

[Genes]
rpoB (A9601_16891): RNA polymerase beta subunit [K03043; EC 2.7.7.6]
rpoC2 (A9601_16871): RNA polymerase beta prime subunit [K03046; EC 2.7.7.6]
rpoC1 (A9601_16881): RNA polymerase gamma subunit [K03046; EC 2.7.7.6]
rpoA (A9601_17431): Bacterial RNA polymerase, alpha chain [K03040; EC 2.7.7.6]
rpoZ (A9601_16331): putative DNA-directed RNA polymerase (omega chain) [K03060; EC 2.7.7.6]

Name of this pathway: RNA polymerase - Prochlorococcus marinus AS9601
KEGG pathway pmb03020
Class: Genetic Information Processing > Transcription
